One subsystem of Lactobacillus paralimentarius DSM 13961 = JCM 10707 (Tjmoutinho/Lactobacillus), a genome-scale metabolic model of Companilactobacillus paralimentarius: 3 reactions and 3 genes.
The model file names no subsystems; reactions are grouped by the subsystem or pathway that their identifiers have in BiGG, VMH, KEGG or MetaCyc, so a group may be only a fragment of its pathway.

reaction | equation | compartment | EC | gene rule | PMID
glutamate racemase | L-Glutamate <=> D-Glutamate | cytosol | 5.1.1.3 | 1423765_._4_._peg_._461 or 1423765_._4_._peg_._2493 | -
UDP-N-acetylmuramoyl-L-alanine:D-glutamate ligase(ADP-forming) | ATP + D-Glutamate + UDP-N-acetylmuramoyl-L-alanine => ADP + Phosphate + H+ + UDP-N-acetylmuramoyl-L-alanyl-D-glutamate | cytosol | 6.3.2.9 | 1423765_._4_._peg_._1706 | -
UDP-N-acetylmuramate:L-alanine ligase (ADP-forming) | ATP + L-Alanine + UDP-MurNAc => ADP + Phosphate + H+ + UDP-N-acetylmuramoyl-L-alanine | cytosol | 6.3.2.8 | - | -

Subsystem: D-Glutamine and D-glutamate metabolism